Vitamin B2 metabolism in Escherichia coli KTE62
Subsystem of AGORA2 Escherichia coli KTE62, a genome-scale metabolic model of Escherichia coli KTE62, version 2.01. It holds 16 reactions and 23 genes.

- D-ribulose 5-phosphate(2-) => 3,4-dihydroxy-2-butanone 4-phosphate + Formate + proton in the cytosol. 3,4-Dihydroxy-2-butanone-4-phosphate synthase (EC 4.1.99.12), encoded by 1182669.3.4198_6.peg.
- 4-(1-D-Ribitylamino)-5-aminouracil + 3,4-dihydroxy-2-butanone 4-phosphate => 6,7-Dimethyl-8-(1-D-ribityl)lumazine + 2 Water + hydrogenphosphate in the cytosol. riboflavin synthase (EC 2.5.1.9), encoded by 1182669.3.1034_8.peg.
- 2 6,7-Dimethyl-8-(1-D-ribityl)lumazine => 4-(1-D-Ribitylamino)-5-aminouracil + Riboflavin in the cytosol. riboflavin synthase (EC 2.5.1.9), encoded by 1182669.3.2453_10.peg.
- CTP + Riboflavin <=> CDP + FMN + proton in the cytosol. CTP:riboflavin 5-phosphotransferase, encoded by WP_001298324.1.
- FMN + Water => hydrogenphosphate + Riboflavin in the cytosol. Acid Phosphatase (FMN) (EC 3.1.3.2), encoded by WP_000114251.1.
- ATP + Riboflavin => ADP + FMN + proton in the cytosol. Riboflavin Kinase (EC 2.7.1.26), encoded by 1182669.3.643_19_17.peg.
- ATP + FMN + proton => Flavin adenine dinucleotide oxidized + Diphosphate in the cytosol. FMN Adenylyltransferase (EC 2.7.7.2), encoded by 1182669.3.643_19_17.peg.
- FMN + proton + Nicotinamide adenine dinucleotide - reduced => Reduced FMN + Nicotinamide adenine dinucleotide in the cytosol. FMN reductase (EC 1.5.1.29), encoded by WP_001028100.1 or WP_001179442.1 or A1SW_RS16430.
- 2,5-Diamino-6-(ribosylamino)-4-(3H)-pyrimidinone 5-phosphate + Water + proton => 5-Amino-6-(5-phosphoribosylamino)uracil + Ammonium in the cytosol. diaminohydroxyphosphoribosylaminopryrimidine deaminase (25drapp) (EC 3.5.4.26), encoded by 1182669.3.1033_2_5.peg.
- 5-Amino-6-(5-phosphoribosylamino)uracil + proton + Nicotinamide adenine dinucleotide phosphate - reduced => 5-Amino-6-(5-phosphoribitylamino)uracil + Nicotinamide adenine dinucleotide phosphate in the cytosol. 5-amino-6-(5-phosphoribosylamino)uracil reductase (EC 1.1.1.193), encoded by 1182669.3.1033_2_5.peg.
- 5-Amino-6-(5-phosphoribitylamino)uracil + Water => 4-(1-D-Ribitylamino)-5-aminouracil + hydrogenphosphate in the cytosol. pyrimidine phosphatase (EC 3.1.3.-), encoded by WP_001298457.1.
- 4 Fe2+ + 4 proton + O2 => 4 Fe3+ + 2 Water in the cytosol. Ferroxidase (EC 1.16.3.1), encoded by A1SW_RS17050.
- GTP + 3 Water => 2,5-Diamino-6-hydroxy-4-(5-phosphoribosylamino)-pyrimidine + Formate + 2 proton + Diphosphate in the cytosol. GTP cyclohydrolase II (EC 3.5.4.25), encoded by 1182669.3.2155.peg.
- 2,5-Diamino-6-hydroxy-4-(5-phosphoribosylamino)-pyrimidine + Water + proton => 5-Amino-6-(5-phosphoribosylamino)uracil + Ammonium in the cytosol. diaminohydroxyphosphoribosylaminopyrimidine deaminase (EC 3.5.4.26), encoded by (A1SW_RS19025 and A1SW_RS19025) or (A1SW_RS05445 or WP_001296347.1).
- ATP + GTP => AMP + Guanosine 3-diphosphate 5-triphosphate + proton in the cytosol. GTP diphosphokinase (EC 2.7.6.5), encoded by A1SW_RS06065 or A1SW_RS01260.
- Water + NMN => hydrogenphosphate + N-Ribosylnicotinamide in the cytosol. 5-Nucleotidase (dTMP) (EC 3.1.3.35, 3.1.3.5, 3.1.3.89), encoded by (A1SW_RS07580 or A1SW_RS07585 or A1SW_RS18700 or A1SW_RS07595) or A1SW_RS23500.